rsol (cdanielmachado/carveme): Glycolysis / Gluconeogenesis
Organism: an organism or community that the file does not name
20 reactions and 26 genes.
The model file names no subsystems; reactions are grouped by the subsystem or pathway that their identifiers have in BiGG, VMH, KEGG or MetaCyc, so a group may be only a fragment of its pathway.

- Ethanol + NADP+ ⇌ Acetaldehyde + H+ + NADPH in the cytosol. Alcohol dehydrogenase (ethanol, NADP) (EC 1.1.1.1, 1.1.1.184, 1.1.1.2), encoded by WP_011000161.1 or WP_011004413.1.
- D-Glycerate 2-phosphate ⇌ H2O + Phosphoenolpyruvate in the cytosol. Enolase (EC 4.2.1.11), encoded by WP_011001079.1.
- ADP + H+ + Phosphoenolpyruvate → ATP + Pyruvate in the cytosol. Pyruvate kinase (EC 2.7.1.40), encoded by WP_011000530.1 or WP_011001005.1 or WP_011004696.1.
- CoA + NAD+ + Pyruvate → Acetyl-CoA + CO2 + NADH in the cytosol. Pyruvate dehydrogenase (EC 2.3.1.12), encoded by WP_011001736.1 or (WP_011001220.1 and WP_011001542.1) or (WP_011001542.1 and WP_011001543.1 and WP_011001545.1).
- ATP + H2O + Pyruvate → AMP + 2 H+ + Phosphoenolpyruvate + Phosphate in the cytosol. Phosphoenolpyruvate synthase (EC 2.7.9.2), encoded by WP_011001370.1.
- D-Fructose 1,6-bisphosphate ⇌ Dihydroxyacetone phosphate + Glyceraldehyde 3-phosphate in the cytosol. Fructose-bisphosphate aldolase (EC 4.1.2.13), encoded by WP_011000531.1.
- Dihydroxyacetone phosphate ⇌ Glyceraldehyde 3-phosphate in the cytosol. Triose-phosphate isomerase (EC 5.3.1.1), encoded by WP_011001996.1.
- Glyceraldehyde 3-phosphate + NAD+ + Phosphate ⇌ 3-Phospho-D-glyceroyl phosphate + H+ + NADH in the cytosol. Glyceraldehyde-3-phosphate dehydrogenase (EC 1.2.1.59), encoded by WP_011002656.1.
- 3-Phospho-D-glycerate + ATP ⇌ 3-Phospho-D-glyceroyl phosphate + ADP in the cytosol. Phosphoglycerate kinase (EC 2.7.2.3), encoded by WP_011000529.1.
- D-Fructose 1,6-bisphosphate + H2O → D-Fructose 6-phosphate + Phosphate in the cytosol. Fructose-bisphosphatase (EC 3.1.3.11), encoded by WP_011002057.1.
- Beta D glucose 6 phosphate ⇌ D-Fructose 6-phosphate in the cytosol. Glucose 6 phosphate isomerase (EC 5.3.1.9), encoded by WP_011001658.1.
- D-Glucose 6-phosphate ⇌ D-Fructose 6-phosphate in the cytosol. Glucose-6-phosphate isomerase (EC 5.3.1.9), encoded by WP_011001658.1.
- ATP + D-Glucose → ADP + D-Glucose 6-phosphate + H+ in the cytosol. Hexokinase (D-glucose:ATP) (EC 2.7.1.2), encoded by WP_011004803.1.
- GTP + Oxaloacetate → CO2 + GDP + Phosphoenolpyruvate in the cytosol. PEPCK re (EC 4.1.1.32), encoded by WP_010999984.1.
- D-Glycerate 2-phosphate ⇌ 3-Phospho-D-glycerate in the cytosol. Phosphoglycerate mutase (EC 5.4.2.12), encoded by WP_011000181.1 or WP_028852550.1.
- Glycogen → Branching glycogen in the cytosol. 1,4-alpha-glucan branching enzyme (glycogen -> bglycogen) (EC 2.4.1.18), encoded by WP_011003553.1.
- Branching glycogen → Glycogen in the cytosol. Glycogen debranching enzyme (bglycogen -> glycogen) (EC 2.4.1.18), encoded by WP_011003552.1.
- Glycogen + Phosphate → D-Glucose 1-phosphate in the cytosol. Glycogen phosphorylase, no gene assigned.
- ATP + D-Glucose 1-phosphate + H+ → ADPglucose + Diphosphate in the cytosol. Glucose-1-phosphate adenylyltransferase (EC 2.7.7.27), encoded by WP_011002165.1.
- ADPglucose → ADP + Glycogen + H+ in the cytosol. Glycogen synthase (ADPGlc) (EC 2.4.1.21), encoded by WP_011003556.1.